OptFlux repository model iAF692: Porphyrin and chlorophyll metabolism
Organism: an organism that the file does not name
2 reactions.
The model file names no subsystems; reactions are grouped by the subsystem or pathway that their identifiers have in BiGG, VMH, KEGG or MetaCyc, so a group may be only a fragment of its pathway.

1. Mg-protoporphyrin IX magnesium-lyase, EC 6.6.1.1
   ATP + H2O + magnesium + Protoporphyrin ⇌ ADP + 3 H+ + Magnesium protoporphyrin + Phosphate  (cytosol)

2. cob I yrinic acid a c-diamide adenosyltransferase, EC 2.5.1.17
   ATP + Cob I yrinate a c diamide + H+ → Adenosyl cobyrinate diamide + Inorganic triphosphate  (cytosol)